Lipoate Biosynthesis and Incorporation I (SMP0351349, PW357138)

Organism: Escherichia coli O55:H7 str. CB9615
Category: Metabolite Pathway / Metabolic
Propagated by homology from SMP0002119

Description:
Lipoate is an essential cofactor for key enzymes of oxidative metabolism. Mechanism of lipoate biosynthesis is similar to biotin biosynthesis. Octanoyltransferase facilitates the tranfer of octanoate moiety from octanoate-ACP to particular lysyl residues in lipoate-dependent enzymes. This process regenerates the acyl-carrier in the process, and create an octanylated domains in lipoate-dependent enzymes. Lipoyl synthase combines with S-adenosyl-L-methionine to generate an active lipoylated domain by converting the octanoyl side chain to an active lipoyl. Lipoyl synthase also split S-Adenosyl methionine (AdoMet) into 5'-deoxyadenosyl radical (later becomes 5'-deoxyadenosine by abstracting a hydrogen from a C-H bond) and L-methionine. L-methionine will undergo S-Adenosyl-L-Methionine Biosynthesis.

References:
PMID 8444795, PMID 8905232, PMID 9278503, PMID 15157071, PMID 1577793